AGORA2 Pseudomonas aeruginosa CI27: Methane metabolism
Organism: Pseudomonas aeruginosa CI27
4 reactions and 4 genes.
Reactions are grouped by the subsystem they have in other AGORA2 strains.

reaction | equation | compartment | EC | gene rule | PMID
alpha,beta-Dihydroxyethyl-TPP:formaldehyde glycolaldehydetransferase | alpha,beta-Dihydroxyethyl-ThDP + formaldehyde <=> glycerone + H+ + Thiamine diphosphate | cytoplasm | - | WP_003102816.1 | -
D-Xylulose-5-phosphate:formaldehyde glycolaldehydetransferase | formaldehyde + D-xylulose 5-phosphate(2-) <=> glycerone + Glyceraldehyde 3-phosphate | cytoplasm | - | WP_003102816.1 | -
formaldehyde dehydrogenase | hydroxymethylglutathione + NAD+ <=> S-formylglutathionate(1-) + H+ + NADH | cytoplasm | 1.1.1, 1.1.1.284 | WP_003124150.1 or PACI27_RS07120 | -
S-(hydroxymethyl)glutathione:NADP+ oxidoreductase | S-(hydroxymethyl)glutathione(1-) + NADP+ <=> S-formylglutathionate(1-) + H+ + NADPH | cytoplasm | 1.1.1.284 | WP_003088939.1 or PACI27_RS07120 or WP_003124150.1 | -